reductive acetyl coenzyme A pathway I (homoacetogenic bacteria) in Roseburia intestinalis
Subsystem of Generated by homology with MetaCyc database (JunGeng/Microbiota-D3), a genome-scale metabolic model of Roseburia intestinalis. It holds 5 reactions and 6 genes.

1. formate--tetrahydrofolate ligase;formate:tetrahydrofolate ligase;formyltetrahydrofolate synthetase;formate:tetrahydropteroylpolyglutamate ligase;formate-tetrahydrofolate ligase, EC 6.3.4.3
   ATP + formate + H4PteGlun ⇌ ADP + FORMYL-THF-GLU-N + phosphate  (system)
   Genes: WP_006858302.1
   Rhea 20224; KEGG R00943

2. methenyl tetrahydrofolate cyclohydrolase;methenyltetrahydrofolate cyclohydrolase;5,10-methenyltetrahydrofolate 5-hydrolase (decyclizing);5,10-methenyl-tetrahydropteroyl-[gamma-Glu] 5-hydrolase (decyclizing), EC 3.5.4.9
   5-10-METHENYL-THF-GLU-N + H2O ⇌ FORMYL-THF-GLU-N + H+  (system)
   Genes: WP_006855594.1 or WP_044998497.1
   Rhea 23703; KEGG R01655

3. NADP-dependent formate dehydrogenase, EC 1.17.1.10
   formate + NADP+ ⇌ CO2 + NADPH  (system)
   Genes: WP_006856172.1
   Rhea 12003; KEGG R00134

4. 5,10-methylenetetrahydrofolate reductase;methylene tetrahydrofolate reductase, EC 1.5.1.20
   (-)CH2H4folate + NADH + H+ → 5-METHYL-THF-GLU-N + NAD+  (system)
   Genes: WP_006858489.1 or WP_006859631.1
   KEGG R07168

5. NADP-dependent methylene tetrahydrofolate dehydrogenase;NADP+-dependent methylenetetrahydrofolate dehydrogenase;NADP-dependent methylenetetrahydrofolate dehydrogenase;5,10-methylenetetrahydrofolate:NADP+ oxidoreductase, EC 1.5.1.5
   (-)CH2H4folate + NADP+ ⇌ 5-10-METHENYL-THF-GLU-N + NADPH  (system)
   Genes: WP_044998497.1
   Rhea 22815; KEGG R01220